Lactobacillus kunkeei strain LMbe (Tjmoutinho/Lactobacillus): Anthocyanin biosynthesis
Organism: Apilactobacillus kunkeei
6 reactions and 1 gene.
The model file names no subsystems; reactions are grouped by the subsystem or pathway that their identifiers have in BiGG, VMH, KEGG or MetaCyc, so a group may be only a fragment of its pathway.

- 4-Coumaroyl-CoA + Pelargonin ⇌ CoA + Pelargonidin 3-O-beta-D-glucoside 5-O-(6-coumaroyl-beta-D-glucoside) in the cytosol. hydroxycinnamoyl-CoA:anthocyanidin 3,5-diglucoside 5-O-glucoside-6'''-O-hydroxycinnamoyltransferase (EC 2.3.1.153), encoded by 148814_._12_._peg_._269.
- Caffeoyl-CoA + Cyanin ⇌ CoA + Cyanidin 3-glucoside 5-caffeoylglucoside in the cytosol. hydroxycinnamoyl-CoA:anthocyanidin 3,5-diglucoside 5-O-glucoside-6'''-O-hydroxycinnamoyltransferase (EC 2.3.1.153), encoded by 148814_._12_._peg_._269.
- Caffeoyl-CoA + Delphin ⇌ CoA + Delphinidin 3-glucoside 5-caffoyl-glucoside in the cytosol. hydroxycinnamoyl-CoA:anthocyanidin 3,5-diglucoside 5-O-glucoside-6'''-O-hydroxycinnamoyltransferase (EC 2.3.1.153), encoded by 148814_._12_._peg_._269.
- 4-Coumaroyl-CoA + Delphin ⇌ CoA + Delphinidin 3-O-beta-D-glucoside 5-O-(6-coumaroyl-beta-D-glucoside) in the cytosol. hydroxycinnamoyl-CoA:anthocyanidin 3,5-diglucoside 5-O-glucoside-6'''-O-hydroxycinnamoyltransferase (EC 2.3.1.153), encoded by 148814_._12_._peg_._269.
- Caffeoyl-CoA + Pelargonin ⇌ CoA + Pelargonidin 3-glucoside 5-caffeoylglucoside in the cytosol. hydroxycinnamoyl-CoA:anthocyanidin 3,5-diglucoside 5-O-glucoside-6'''-O-hydroxycinnamoyltransferase (EC 2.3.1.153), encoded by 148814_._12_._peg_._269.
- 4-Coumaroyl-CoA + Cyanin ⇌ CoA + Cyanidin 3-O-beta-D-glucoside 5-O-(6-coumaroyl-beta-D-glucoside) in the cytosol. hydroxycinnamoyl-CoA:anthocyanidin 3,5-diglucoside 5-O-glucoside-6'''-O-hydroxycinnamoyltransferase (EC 2.3.1.153), encoded by 148814_._12_._peg_._269.